Nicotinate and nicotinamide metabolism in Eggerthella lenta DSM 2243
Subsystem of 479437.5 (emmamglass/Bacterial_Pathogens_GENRE_Database), a genome-scale metabolic model of Eggerthella lenta DSM 2243. It holds 17 reactions and 18 genes.
The model file names no subsystems; reactions are grouped by the subsystem or pathway that their identifiers have in BiGG, VMH, KEGG or MetaCyc, so a group may be only a fragment of its pathway.
The model names genes by KEGG entries, such as roo:G5S37_30000. These are probably homologs, not this organism's own genes.

reaction | equation | compartment | EC | gene rule | PMID
NAD diphosphatase | H2O + NAD => AMP + 2 H+ + Nicotinamide ribonucleotide | cytosol | 3.6.1.22, 3.6.1.9 | roo:G5S37_30000 | -
Nicotinamide ribonucleotide phosphohydrolase | H2O + Nicotinamide ribonucleotide <=> N-Ribosylnicotinamide + Phosphate | cytosol | 3.1.3.5 | ele:Elen_0193 or elm:ELI_2095 or bih:BIP78_1623 or emt:CPZ25_014430 | -
N-Ribosylnicotinamide:orthophosphate ribosyltransferase | Phosphate + N-Ribosylnicotinamide <=> Nicotinamide + H+ + Ribose 1-phosphate | cytosol | 2.4.2.1 | ele:Elen_1889 | -
Nicotinamidase | H2O + Nicotinamide <=> NH3 + Niacin | cytosol | 3.5.1.19, 3.5.1.4 | eyy:EGYY_23590 | -
Nicotinate Phosphoribosyltransferase | Nicotinate ribonucleotide + PPi <=> Niacin + PRPP | cytosol | 2.4.2.11 | aaxa:NCTC10138_01451 or ele:Elen_1148 | -
Nicotinate D-ribonucleoside:orthophosphate ribosyltransferase | Nicotinate D-ribonucleoside + Phosphate <=> H+ + Niacin + Ribose 1-phosphate | cytosol | 2.4.2.1 | ele:Elen_1889 | -
Atp:Nicotinamide-Nucleotide Adenylyltransferase, Nucleus | ATP + Nicotinamide ribonucleotide <=> NAD + PPi | cytosol | 2.7.7.1, 2.7.7.18 | ccel:CCDG5_0474 or ele:Elen_2008 or mul:MUL_3692 | -
Nicotinamide-D-ribonucleotide amidohydrolase | H2O + Nicotinamide ribonucleotide <=> NH3 + Nicotinate ribonucleotide | cytosol | 3.5.1.42 | ele:Elen_1620 | -
Nicotinate D-ribonucleotide phosphohydrolase | H2O + Nicotinate ribonucleotide => Nicotinate D-ribonucleoside + Phosphate | cytosol | 3.1.3.5 | ele:Elen_0193 or elm:ELI_2095 or bih:BIP78_1623 or emt:CPZ25_014430 | -
Deamino-NAD+ nucleotidohydrolase | Deamido-NAD + H2O <=> AMP + 2 H+ + Nicotinate ribonucleotide | cytosol | 3.6.1.22, 3.6.1.9 | roo:G5S37_30000 | -
Atp:Nicotinamide-Nucleotide Adenylyltransferase, Nucleus | ATP + Nicotinate ribonucleotide => PPi + Deamido-NAD | cytosol | 2.7.7.1, 2.7.7.18 | ccel:CCDG5_0474 or ele:Elen_2008 or mul:MUL_3692 | -
Nad(+) Synthetase | ATP + NH3 + Deamido-NAD => NAD + PPi + AMP + 2 H+ | cytosol | 6.3.1.5, 6.3.5.1 | ele:Elen_2828 | -
Rxnbwi-19.X | ATP + NAD <=> NADP + ADP + H+ | cytosol | 2.7.1.23 | ele:Elen_2116 | -
2,5-Dihydroxypyridine:Oxygen 5,6-Oxidoreductase | 2,5-Dihydroxypyridine + O2 => N-Formyl maleamic acid + H+ | cytosol | 1.13.11.9 | has:Halsa_0295 | -
L-aspartate:NADP+ oxidoreductase (deaminating) | NADP + L-Aspartate <=> NADPH + H+ + Iminoaspartate | cytosol | 1.4.1.21 | ldn:H9L06_04415 | -
Quinolinate Synthase | Iminoaspartate + Glycerone-phosphate => Quinolinate + 2 H2O + Phosphate + H+ | cytosol | 2.5.1.72 | saga:M5M_19155 | -
L-aspartate:NAD+ oxidoreductase (deaminating) | NAD + L-Aspartate <=> NADH + H+ + Iminoaspartate | cytosol | 1.4.1.21 | ldn:H9L06_04415 | -

Genes: saga:M5M_19155, aaxa:NCTC10138_01451, ele:Elen_1148, ele:Elen_0193, elm:ELI_2095, bih:BIP78_1623, emt:CPZ25_014430, roo:G5S37_30000, ccel:CCDG5_0474, ele:Elen_2008, mul:MUL_3692, ele:Elen_1889, ele:Elen_1620, eyy:EGYY_23590, ele:Elen_2116, has:Halsa_0295, ldn:H9L06_04415, ele:Elen_2828